octanoyl-[acyl-carrier protein] biosynthesis (mitochondria, yeast) in an organism or community that the file does not name
Subsystem of filtered-Reactions.tbl (DriesClose/Validation-PaRMMoSaHN), a genome-scale metabolic model of an organism or community that the file does not name. It holds 18 reactions and 7 genes.

- H+ + Octanoyl-ACP + Malonyl-acyl-carrierprotein- => CO2 + 3-oxodecanoyl-acp + ACP in the cytosol. Octanoyl-[acyl-carrier protein]:malonyl-[acyl-carrier-protein] C-acyltransferase (decarboxylating) (EC 2.3.1.179, 2.3.1.41), encoded by EGBHEG_01720 or EGBHEG_11405 or EGBHEG_18875 or EGBHEG_18895 or EGBHEG_25505 or EGBHEG_25510 or EGBHEG_25580. KEGG R04960; MetaNetX MNXR109251.
- H+ + Myristoyl-ACP + Malonyl-acyl-carrierprotein- => CO2 + 3-oxohexadecanoyl-acp + ACP in the cytosol. Tetradecanoyl-[acyl-carrier protein]:malonyl-[acyl-carrier-protein] C-acyltransferase (decarboxylating) (EC 2.3.1.179, 2.3.1.41), encoded by EGBHEG_01720 or EGBHEG_11405 or EGBHEG_18875 or EGBHEG_18895 or EGBHEG_25505 or EGBHEG_25510 or EGBHEG_25580. KEGG R04968; MetaNetX MNXR109257.
- H+ + Dodecanoyl-ACP + Malonyl-acyl-carrierprotein- => CO2 + 3-oxotetradecanoyl-acp + ACP in the cytosol. dodecanoyl-[acyl-carrier-protein]:malonyl-[acyl-carrier-protein] C-acyltransferase (decarboxylating) (EC 2.3.1.179, 2.3.1.41), encoded by EGBHEG_01720 or EGBHEG_11405 or EGBHEG_18875 or EGBHEG_18895 or EGBHEG_25505 or EGBHEG_25510 or EGBHEG_25580. KEGG R04726; MetaNetX MNXR109082.
- H+ + Butyryl-ACP + Malonyl-acyl-carrierprotein- => CO2 + 3-Oxohexanoyl-[acp] + ACP in the cytosol. butyryl-[acyl-carrier protein]:malonyl-[acyl-carrier-protein] C-acyltransferase (decarboxylating) (EC 2.3.1.179, 2.3.1.41), encoded by EGBHEG_01720 or EGBHEG_11405 or EGBHEG_18875 or EGBHEG_18895 or EGBHEG_25505 or EGBHEG_25510 or EGBHEG_25580. KEGG R04952; MetaNetX MNXR109245.
- H+ + Decanoyl-ACP + Malonyl-acyl-carrierprotein- => CO2 + 3-oxododecanoyl-acp + ACP in the cytosol. Decanoyl-[acyl-carrier protein]:malonyl-[acyl-carrier-protein] C-acyltransferase (decarboxylating) (EC 2.3.1.179, 2.3.1.41), encoded by EGBHEG_01720 or EGBHEG_11405 or EGBHEG_18875 or EGBHEG_18895 or EGBHEG_25505 or EGBHEG_25510 or EGBHEG_25580. KEGG R04963; MetaNetX MNXR109254.
- H+ + Hexanoyl-ACP + Malonyl-acyl-carrierprotein- => CO2 + 3-oxooctanoyl-acp + ACP in the cytosol. hexanoyl-[acyl-carrier protein]:malonyl-[acyl-carrier-protein] C-acyltransferase (decarboxylating) (EC 2.3.1.179, 2.3.1.41), encoded by EGBHEG_01720 or EGBHEG_11405 or EGBHEG_18875 or EGBHEG_18895 or EGBHEG_25505 or EGBHEG_25510 or EGBHEG_25580. KEGG R04957; MetaNetX MNXR109248.
- H+ + Malonyl-acyl-carrierprotein- + cis-dec-3-enoyl-[acyl-carrier protein] => CO2 + ACP + 3-oxo-cis-dodec-5-enoyl-[acyl-carrier protein] in the cytosol. 3-oxoacyl-[acyl-carrier-protein] synthase (n-C12:1) (EC 2.3.1.179, 2.3.1.41), encoded by EGBHEG_11405 or EGBHEG_18895 or EGBHEG_25505 or EGBHEG_25510.
- H+ + Malonyl-acyl-carrierprotein- + cis-dodec-5-enoyl-[acyl-carrier protein] => CO2 + ACP + 3-oxo-cis-myristol-7-eoyl-[acyl-carrier protein] in the cytosol. 3-oxoacyl-[acyl-carrier-protein] synthase (n-C14:1) (EC 2.3.1.179, 2.3.1.41), encoded by EGBHEG_11405 or EGBHEG_18895 or EGBHEG_25505 or EGBHEG_25510.
- H+ + Malonyl-acyl-carrierprotein- + Tetradecenoyl-ACP => CO2 + ACP + 3-oxo-cis-palm-9-eoyl-[acyl-carrier protein] in the cytosol. 3-oxoacyl-[acyl-carrier-protein] synthase (n-C16:1) (EC 2.3.1.179, 2.3.1.41), encoded by EGBHEG_11405 or EGBHEG_18895 or EGBHEG_25505 or EGBHEG_25510.
- H+ + Malonyl-acyl-carrierprotein- + Palmitoyl-ACP => CO2 + ACP + 3-Oxooctadecanoyl-[acyl-carrier protein] in the cytosol. 3-oxoacyl-[acyl-carrier-protein] synthase (n-C18:0) (EC 2.3.1.179, 2.3.1.41), encoded by EGBHEG_11405 or EGBHEG_18895 or EGBHEG_25505 or EGBHEG_25510.
- H+ + Malonyl-acyl-carrierprotein- + Hexadecenoyl-ACP => CO2 + ACP + 3-oxo-cis-vacc-11-enoyl-[acyl-carrier protein] in the cytosol. 3-oxoacyl-[acyl-carrier-protein] synthase (n-C18:1) (EC 2.3.1.179, 2.3.1.41), encoded by EGBHEG_11405 or EGBHEG_18895 or EGBHEG_25505 or EGBHEG_25510.
- 12 H+ + 8 NADPH + 4 Malonyl-acyl-carrierprotein- + Iso-C6:0 ACP => 4 H2O + 4 CO2 + 8 NADP + 4 ACP + Iso-C14:0 ACP in the cytosol. b-ketoacyl synthetase (Iso-C14:0) (EC 2.3.1.179, 2.3.1.41), encoded by EGBHEG_11405 or EGBHEG_18895 or EGBHEG_25505 or EGBHEG_25510.
- 12 H+ + 8 NADPH + 4 Malonyl-acyl-carrierprotein- + Iso-C7:0 ACP => 4 H2O + 4 CO2 + 8 NADP + 4 ACP + iso-C15:0 ACP in the cytosol. b-ketoacyl synthetase (Iso-C15:0) (EC 2.3.1.179, 2.3.1.41), encoded by EGBHEG_11405 or EGBHEG_18895 or EGBHEG_25505 or EGBHEG_25510.
- 15 H+ + 10 NADPH + 5 Malonyl-acyl-carrierprotein- + Fatty Acid (n-C5:0 ACP) => 5 H2O + 5 CO2 + 10 NADP + 5 ACP + pentadecanoyl-ACP (n-C15:0ACP) in the cytosol. b-ketoacyl synthetase (C15:0) (EC 2.3.1.179, 2.3.1.41), encoded by EGBHEG_11405 or EGBHEG_18895 or EGBHEG_25505 or EGBHEG_25510.
- 15 H+ + 10 NADPH + 5 Malonyl-acyl-carrierprotein- + Iso-C6:0 ACP => 5 H2O + 5 CO2 + 10 NADP + 5 ACP + Iso-C16:0 ACP in the cytosol. b-ketoacyl synthetase (Iso-C16:0) (EC 2.3.1.179, 2.3.1.41), encoded by EGBHEG_11405 or EGBHEG_18895 or EGBHEG_25505 or EGBHEG_25510.
- 18 H+ + 12 NADPH + 6 Malonyl-acyl-carrierprotein- + Fatty Acid (n-C5:0 ACP) => 6 H2O + 6 CO2 + 12 NADP + 6 ACP + heptadecanoyl-ACP (n-C17:0ACP) in the cytosol. b-ketoacyl synthetase (C17:0) (EC 2.3.1.179, 2.3.1.41), encoded by EGBHEG_11405 or EGBHEG_18895 or EGBHEG_25505 or EGBHEG_25510.
- H+ + Malonyl-acyl-carrierprotein- => CO2 + Acetyl-ACP in the cytosol. MALONYL-ACPDECARBOX-RXN (EC 2.3.1.179, 2.3.1.41), encoded by EGBHEG_11405 or EGBHEG_18895 or EGBHEG_25505 or EGBHEG_25510.
- H+ + Malonyl-acyl-carrierprotein- + Acetyl-ACP => CO2 + Acetoacetyl-ACP + ACP in the cytosol. Acyl-[acyl-carrier-protein]:malonyl-[acyl-carrier-protein] C-acyltransferase (decarboxylating) (EC 2.3.1.179, 2.3.1.41), encoded by EGBHEG_01720 or EGBHEG_11405 or EGBHEG_18875 or EGBHEG_18895 or EGBHEG_25505 or EGBHEG_25510 or EGBHEG_25580. KEGG R04355; MetaNetX MNXR100912.